A KEGG organism pathway
Organism: Allobosea sp. 685 (Prokaryotes > Bacteria > Alphaproteobacteria > Allobosea)
Genes are placed on KEGG's reference pathway by orthology. The organism may not use every step.
Only part of this genome's gene assignments is listed here.

## Reaction sequence 1 (genes listed for only part of it)
(1) D-Fructose 6-phosphate => D-Glucosamine 6-phosphate. Reaction R00768.
(2) D-Glucosamine 6-phosphate <=> alpha-D-Glucosamine 1-phosphate. alpha-D-Glucosamine 1-phosphate <=> D-Glucosamine 6-phosphate (R02060, EC 5.4.2.10). Catalysed by phosphoglucosamine mutase: glmM (RMR04_06335).
(3) alpha-D-Glucosamine 1-phosphate => N-Acetyl-alpha-D-glucosamine 1-phosphate. Acetyl-CoA + alpha-D-Glucosamine 1-phosphate <=> CoA + N-Acetyl-alpha-D-glucosamine 1-phosphate (R05332, EC 2.3.1.157). Catalysed by bifunctional UDP-N-acetylglucosamine pyrophosphorylase / glucosamine-1-phosphate N-acetyltransferase: glmU (RMR04_13965).
(4) N-Acetyl-alpha-D-glucosamine 1-phosphate => UDP-N-acetyl-alpha-D-glucosamine. UTP + N-Acetyl-alpha-D-glucosamine 1-phosphate <=> Diphosphate + UDP-N-acetyl-alpha-D-glucosamine (R00416, EC 2.7.7.23). Catalysed by bifunctional UDP-N-acetylglucosamine pyrophosphorylase / glucosamine-1-phosphate N-acetyltransferase: glmU.
(5) UDP-N-acetyl-alpha-D-glucosamine => UDP-N-acetyl-3-(1-carboxyvinyl)-D-glucosamine. Phosphoenolpyruvate + UDP-N-acetyl-alpha-D-glucosamine <=> UDP-N-acetyl-3-(1-carboxyvinyl)-D-glucosamine + Orthophosphate (R00660, EC 2.5.1.7). Catalysed by UDP-N-acetylglucosamine 1-carboxyvinyltransferase: murA (RMR04_03735), murA (RMR04_24530).
(6) UDP-N-acetyl-3-(1-carboxyvinyl)-D-glucosamine => UDP-N-acetylmuramate. UDP-N-acetylmuramate + NAD+ <=> UDP-N-acetyl-3-(1-carboxyvinyl)-D-glucosamine + NADH + H+ (R03191, EC 1.3.1.98). Catalysed by UDP-N-acetylmuramate dehydrogenase: murB (RMR04_08870). Alternatively: UDP-N-acetylmuramate + NADP+ <=> UDP-N-acetyl-3-(1-carboxyvinyl)-D-glucosamine + NADPH + H+ (R03192, EC 1.3.1.98). Catalysed by UDP-N-acetylmuramate dehydrogenase: murB.

## Further reactions
- N-Acetylmuramate => N-Acetylmuramic acid alpha-1-phosphate. N-Acetylmuramate + ATP <=> N-Acetylmuramic acid alpha-1-phosphate + ADP (R11024, EC 2.7.1.221). Catalysed by N-acetylmuramate 1-kinase: tsaE (RMR04_30315).
- UDP-glucuronate <=> UDP-D-galacturonate (R01385, EC 5.1.3.6). Catalysed by UDP-glucuronate 4-epimerase: RMR04_06880.
- UDP-glucose <=> UDP-alpha-D-galactose (R00291, EC 5.1.3.2). Catalysed by UDP-glucose 4-epimerase: galE (RMR04_03285).
- N-Acetyl-D-glucosamine => N-Acetyl-alpha-D-glucosamine 1-phosphate. N-Acetyl-D-glucosamine + ATP <=> N-Acetyl-alpha-D-glucosamine 1-phosphate + ADP (R08968, EC 2.7.1.162, 2.7.1.-). Catalysed by N-acetylmuramate 1-kinase: tsaE.
- Chitobiose => N-Acetyl-D-glucosamine. Chitobiose + H2O <=> 2 N-Acetyl-D-glucosamine (R00022, EC 3.2.1.52). Catalysed by beta-N-acetylhexosaminidase: nagZ (RMR04_11660).
- D-Glucose 1-phosphate <=> CDP-glucose. CTP + D-Glucose 1-phosphate <=> Diphosphate + CDP-glucose (R00956, EC 2.7.7.33). Catalysed by glucose-1-phosphate cytidylyltransferase: rfbF (RMR04_27205).
- D-Glucose 1-phosphate => dTDP-glucose. dTTP + D-Glucose 1-phosphate <=> Diphosphate + dTDP-glucose (R02328, EC 2.7.7.24). Catalysed by glucose-1-phosphate thymidylyltransferase: rfbA (RMR04_27150).
- D-Mannose => D-Mannose 6-phosphate. Protein N(pi)-phospho-L-histidine + D-Mannose <=> Protein histidine + D-Mannose 6-phosphate (R02630, EC 2.7.1.191). Catalysed by mannose PTS system EIIA component: RMR04_30290.

The pathway described above: Amino sugar and nucleotide sugar metabolism - Allobosea sp. 685
KEGG pathway bose00520
Class: Metabolism > Glycan biosynthesis and metabolism

## Modules complete in this genome
- UDP-GlcNAc biosynthesis, prokaryotes, Fru-6P => UDP-GlcNAc (M00909)
- UDP-MurNAc biosynthesis, Fru-6P => UDP-MurNAc (M00995)
- UDP-GlcA/GalA biosynthesis, UDP-Glc => UDP-GlcA => UDP-GalA (M00999)
